Pyrimidine synthesis in Enterococcus faecalis TX0309B
Subsystem of AGORA2 Enterococcus faecalis TX0309B, a genome-scale metabolic model of Enterococcus faecalis TX0309B, version 2.01. It holds 22 reactions and 17 genes.

1. Carbamoyl-Phosphate Synthase (Glutamine-Hydrolysing), EC 6.3.5.5
   2 ATP + L-glutamine + H2O + Bicarbonate => 2 ADP + Carbamoyl phosphate + L-glutamate + 2 H+ + phosphate  (cytosol)
   Genes: 749504.3.383_4.peg or 749504.3.384_1.peg

2. aspartate carbamoyltransferase, EC 2.1.3.2
   L-aspartate + Carbamoyl phosphate => N-Carbamoyl-L-aspartate + H+ + phosphate  (cytosol)
   Genes: 749504.3.381_5.peg

3. Dihydroorotase, EC 3.5.2.3
   (S)-dihydroorotate + H2O <=> N-Carbamoyl-L-aspartate + H+  (cytosol)
   Genes: 749504.3.382_6.peg

4. CTP Synthase (Glutamine), EC 6.3.4.2
   ATP + L-glutamine + H2O + UTP => ADP + CTP + L-glutamate + 2 H+ + phosphate  (cytosol)
   Genes: 749504.3.2588_19.peg

5. Fumarate dependent DHORD, EC 1.3.98.1
   (S)-dihydroorotate + Fumarate => Orotate + Succinate  (cytosol)
   Genes: 749504.3.1548_9.peg

6. Orotidine-5-phosphate pyrophosphate phosphoribosyltransferase, EC 2.4.2.10
   Orotate + 5-Phospho-alpha-D-ribose 1-diphosphate => Orotidine 5-phosphate + Diphosphate  (cytosol)
   Genes: 749504.3.388_13.peg

7. Orotidine-5-Phosphate Decarboxylase, EC 4.1.1.23
   H+ + Orotidine 5-phosphate => CO2 + UMP  (cytosol)
   Genes: 749504.3.387_14.peg

8. Uridine Kinase (ATP:Uridine), EC 2.7.1.213, 2.7.1.48
   ATP + Uridine => ADP + H+ + UMP  (cytosol)
   Genes: HMPREF9507_RS09205 or WP_002355702.1

9. cytidine kinase (dCTP:Cytidine), EC 2.7.1.48
   Cytidine + dCTP => CMP + dCDP + H+  (cytosol)
   Genes: HMPREF9507_RS09205

10. cytidine kinase (dUTP:Cytidine), EC 2.7.1.48
   Cytidine + dUTP => CMP + dUDP + H+  (cytosol)
   Genes: HMPREF9507_RS09205

11. cytidine kinase (dATP:Cytidine), EC 2.7.1.48
   Cytidine + dATP => CMP + dADP + H+  (cytosol)
   Genes: HMPREF9507_RS09205

12. cytidine kinase (dGTP:Cytidine), EC 2.7.1.48
   Cytidine + dGTP => CMP + dGDP + H+  (cytosol)
   Genes: HMPREF9507_RS09205

13. cytidine kinase (dTTP:Cytidine), EC 2.7.1.48
   Cytidine + dTTP => CMP + dTDP + H+  (cytosol)
   Genes: HMPREF9507_RS09205

14. uridine kinase (GTP:Uridine), EC 2.7.1.48
   GTP + Uridine => GDP + H+ + UMP  (cytosol)
   Genes: HMPREF9507_RS09205 or WP_002355702.1

15. uridine kinase (ITP:Uridine), EC 2.7.1.48
   ITP(3-) + Uridine => H+ + IDP(3-) + UMP  (cytosol)
   Genes: HMPREF9507_RS09205 or WP_002355702.1

16. uridine kinase (UTP:Uridine), EC 2.7.1.48
   Uridine + UTP => H+ + UDP + UMP  (cytosol)
   Genes: HMPREF9507_RS09205

17. uridine kinase (dCTP:Uridine), EC 2.7.1.48
   dCTP + Uridine => dCDP + H+ + UMP  (cytosol)
   Genes: HMPREF9507_RS09205

18. uridine kinase (dUTP:Uridine), EC 2.7.1.48
   dUTP + Uridine => dUDP + H+ + UMP  (cytosol)
   Genes: HMPREF9507_RS09205

19. uridine kinase (dATP:Uridine), EC 2.7.1.48
   dATP + Uridine => dADP + H+ + UMP  (cytosol)
   Genes: HMPREF9507_RS09205

20. uridine kinase (dGTP:Uridine), EC 2.7.1.48
   dGTP + Uridine => dGDP + H+ + UMP  (cytosol)
   Genes: HMPREF9507_RS09205

21. uridine kinase (dTTP:Uridine), EC 2.7.1.48
   dTTP + Uridine => dTDP + H+ + UMP  (cytosol)
   Genes: HMPREF9507_RS09205

22. yUMP synthetase, EC 4.2.1.70
   alpha-D-Ribose 5-phosphate + uracil <=> H2O + Pseudouridine 5-phosphate  (cytosol)
   Genes: (HMPREF9507_RS07755 and (HMPREF9507_RS17800 or HMPREF9507_RS10620)) or ((HMPREF9507_RS06535 or WP_002357624.1) and unknown genes and HMPREF9507_RS08770 and unknown gene and HMPREF9507_RS05670)

Genes: 749504.3.381_5.peg, 749504.3.383_4.peg, 749504.3.384_1.peg, 749504.3.2588_19.peg, 749504.3.1548_9.peg, 749504.3.382_6.peg, 749504.3.387_14.peg, 749504.3.388_13.peg, HMPREF9507_RS09205, WP_002355702.1, HMPREF9507_RS07755, HMPREF9507_RS17800, HMPREF9507_RS10620, HMPREF9507_RS06535, WP_002357624.1, HMPREF9507_RS08770, HMPREF9507_RS05670